A KEGG organism pathway
Organism: Halorhodospira halophila (Prokaryotes > Bacteria > other Gammaproteobacteria > Halorhodospira)
Genes are placed on KEGG's reference pathway by orthology. The organism may not use every step.

## Reaction sequence 1
Step 1: IMP => Xanthosine 5'-phosphate. IMP + NAD+ + H2O <=> Xanthosine 5'-phosphate + NADH + H+ (R01130, EC 1.1.1.205). Catalysed by IMP dehydrogenase: Hhal_1682.
Step 2: Xanthosine 5'-phosphate => GMP. ATP + Xanthosine 5'-phosphate + Ammonia <=> AMP + Diphosphate + GMP (R01230, EC 6.3.5.2). Catalysed by GMP synthase (glutamine-hydrolysing): Hhal_1359, Hhal_1681. Alternatively: ATP + Xanthosine 5'-phosphate + L-Glutamine + H2O <=> AMP + Diphosphate + GMP + L-Glutamate (R01231, EC 6.3.5.2). Catalysed by GMP synthase (glutamine-hydrolysing): Hhal_1359, Hhal_1681.
Step 3: GMP <=> GDP. ATP + GMP <=> ADP + GDP (R00332, EC 2.7.4.8). Catalysed by guanylate kinase: Hhal_0976.
Step 4: GDP <=> GTP. ATP + GDP <=> ADP + GTP (R00330, EC 2.7.4.6). Catalysed by nucleoside-diphosphate kinase: Hhal_1792.

## Reaction sequence 2
Step 1: UMP <=> UDP. ATP + UMP <=> ADP + UDP (R00158, EC 2.7.4.22). Catalysed by uridylate kinase: Hhal_1464.
Step 2: UDP <=> UTP. ATP + UDP <=> ADP + UTP (R00156, EC 2.7.4.6). Catalysed by nucleoside-diphosphate kinase: Hhal_1792.
Step 3: UTP => CTP. ATP + UTP + Ammonia <=> ADP + Orthophosphate + CTP (R00571, EC 6.3.4.2). Catalysed by CTP synthase: Hhal_1439. Alternatively: ATP + UTP + L-Glutamine + H2O <=> ADP + Orthophosphate + CTP + L-Glutamate (R00573, EC 6.3.4.2). Catalysed by CTP synthase: Hhal_1439.
Step 4: CTP <=> CDP. ATP + CDP <=> ADP + CTP (R00570, EC 2.7.4.6). Catalysed by nucleoside-diphosphate kinase: Hhal_1792.

## Reaction sequence 3
Step 1: IMP => N6-(1,2-Dicarboxyethyl)-AMP. GTP + IMP + L-Aspartate <=> GDP + Orthophosphate + N6-(1,2-Dicarboxyethyl)-AMP (R01135, EC 6.3.4.4). Catalysed by adenylosuccinate synthase: Hhal_0660.
Step 2: N6-(1,2-Dicarboxyethyl)-AMP => AMP. N6-(1,2-Dicarboxyethyl)-AMP <=> Fumarate + AMP (R01083, EC 4.3.2.2). Catalysed by adenylosuccinate lyase: Hhal_0026.
Step 3: AMP <=> ADP. ATP + AMP <=> 2 ADP (R00127, EC 2.7.4.3). Catalysed by adenylate kinase: Hhal_1784.
Step 4: ADP <=> ATP. ATP + NDP <=> ADP + Nucleoside triphosphate (R00331, EC 2.7.4.6). Catalysed by nucleoside-diphosphate kinase: Hhal_1792.

## Reaction sequence 4
Step 1: ADP => dADP. dADP + Thioredoxin disulfide + H2O <=> Thioredoxin + ADP (R02017, EC 1.17.4.1). Catalysed by ribonucleoside-diphosphate reductase alpha chain: Hhal_0459.
Step 2: dADP <=> dATP. ATP + dADP <=> ADP + dATP (R01137, EC 2.7.4.6). Catalysed by nucleoside-diphosphate kinase: Hhal_1792.
Step 3: New starting compound: GDP => dGDP. dGDP + Thioredoxin disulfide + H2O <=> GDP + Thioredoxin (R02019, EC 1.17.4.1). Catalysed by ribonucleoside-diphosphate reductase alpha chain: Hhal_0459.
Step 4: dGDP <=> dGTP. ATP + dGDP <=> ADP + dGTP (R01857, EC 2.7.4.6). Catalysed by nucleoside-diphosphate kinase: Hhal_1792.
Step 5: New starting compound: CDP => dCDP. dCDP + Thioredoxin disulfide + H2O <=> Thioredoxin + CDP (R02024, EC 1.17.4.1). Catalysed by ribonucleoside-diphosphate reductase alpha chain: Hhal_0459.
Step 6: dCDP <=> dCTP. ATP + dCDP <=> ADP + dCTP (R02326, EC 2.7.4.6). Catalysed by nucleoside-diphosphate kinase: Hhal_1792.
Step 7: New starting compound: UDP <=> dUDP. dUDP + Thioredoxin disulfide + H2O <=> Thioredoxin + UDP (R02018, EC 1.17.4.1). Catalysed by ribonucleoside-diphosphate reductase alpha chain: Hhal_0459.
Step 8: dUDP <=> dUTP. ATP + dUDP <=> ADP + dUTP (R02331, EC 2.7.4.6). Catalysed by nucleoside-diphosphate kinase: Hhal_1792.

## Reaction sequence 5
Step 1: UDP <=> dUDP. Reaction R02018 (Hhal_0459), as in step 7 of reaction sequence 4.
Step 2: dUDP <=> dUTP. Reaction R02331 (Hhal_1792), as in step 8 of reaction sequence 4.
Step 3: dUTP => dUMP. dUTP + H2O <=> dUMP + Diphosphate (R02100, EC 3.6.1.23). Catalysed by dUTP diphosphatase: Hhal_2298.
Step 4: dUMP => dTMP. dUMP + 5,10-Methylenetetrahydrofolate <=> Dihydrofolate + dTMP (R02101, EC 2.1.1.45). Catalysed by thymidylate synthase: Hhal_2047.
Step 5: dTMP => dTDP. ATP + dTMP <=> ADP + dTDP (R02094, EC 2.7.4.9). Catalysed by dTMP kinase: Hhal_0006.
Step 6: dTDP <=> dTTP. ATP + dTDP <=> ADP + dTTP (R02093, EC 2.7.4.6). Catalysed by nucleoside-diphosphate kinase: Hhal_1792.

## Reaction sequence 6 (genes listed for only part of it)
Step 1: AMP => IMP. Reaction R00181. No gene is listed for this step.
Step 2: IMP => Inosine. IMP + H2O <=> Inosine + Orthophosphate (R01126, EC 3.1.3.5). Catalysed by 5'/3'-nucleotidase: Hhal_1431.
Step 3: From the substrate of step 1: AMP => Adenosine. AMP + H2O <=> Adenosine + Orthophosphate (R00183, EC 3.1.3.5). Catalysed by 5'/3'-nucleotidase: Hhal_1431.
Step 4: Adenosine => Inosine. Adenosine + H2O <=> Inosine + Ammonia (R01560, EC 3.5.4.4). Catalysed by purine-nucleoside/S-methyl-5'-thioadenosine phosphorylase / adenosine deaminase: Hhal_2234.
Step 5: Inosine <=> Hypoxanthine. Inosine + Orthophosphate <=> Hypoxanthine + alpha-D-Ribose 1-phosphate (R01863, EC 2.4.2.1). Catalysed by purine-nucleoside/S-methyl-5'-thioadenosine phosphorylase / adenosine deaminase: Hhal_2234.
Step 6: Hypoxanthine => Xanthine. Reaction R01768 or R01769. No gene is listed for this step.
Step 7: Xanthine => Urate. Reaction R02103 or R02107. No gene is listed for this step.

## Reaction sequence 7 (genes listed for only part of it)
Step 1: GMP => Guanosine. GMP + H2O <=> Guanosine + Orthophosphate (R01227, EC 3.1.3.5). Catalysed by 5'/3'-nucleotidase: Hhal_1431.
Step 2: Guanosine <=> Guanine. Guanosine + Orthophosphate <=> Guanine + alpha-D-Ribose 1-phosphate (R02147, EC 2.4.2.1). Catalysed by purine-nucleoside/S-methyl-5'-thioadenosine phosphorylase / adenosine deaminase: Hhal_2234.
Step 3: Guanine => Xanthine. Reaction R01676. No gene is listed for this step.
Step 4: Xanthine => Urate. Reaction R02103 or R02107. No gene is listed for this step.

## Further reactions
- Hypoxanthine => IMP. IMP + Diphosphate <=> Hypoxanthine + 5-Phospho-alpha-D-ribose 1-diphosphate (R01132, EC 2.4.2.8). Catalysed by hypoxanthine phosphoribosyltransferase: Hhal_1260.
- dGTP => Deoxyguanosine. dGTP + H2O <=> Deoxyguanosine + Triphosphate (R01856, EC 3.1.5.1). Catalysed by dGTPase: Hhal_2256.
- dGMP => Deoxyguanosine. dGMP + H2O <=> Deoxyguanosine + Orthophosphate (R01968, EC 3.1.3.5). Catalysed by 5'/3'-nucleotidase: Hhal_1431.
- Guanine => GMP. GMP + Diphosphate <=> Guanine + 5-Phospho-alpha-D-ribose 1-diphosphate (R01229, EC 2.4.2.8). Catalysed by hypoxanthine phosphoribosyltransferase: Hhal_1260.
- dGMP <=> dGDP. ATP + dGMP <=> ADP + dGDP (R02090, EC 2.7.4.8). Catalysed by guanylate kinase: Hhal_0976.
- Uracil => UMP. UMP + Diphosphate <=> Uracil + 5-Phospho-alpha-D-ribose 1-diphosphate (R00966, EC 2.4.2.9). Catalysed by pyrimidine operon attenuation protein / uracil phosphoribosyltransferase: Hhal_0940.
- UMP => Uridine. UMP + H2O <=> Uridine + Orthophosphate (R00963, EC 3.1.3.5). Catalysed by 5'/3'-nucleotidase: Hhal_1431.
- CMP => Cytidine. CMP + H2O <=> Cytidine + Orthophosphate (R00511, EC 3.1.3.5). Catalysed by 5'/3'-nucleotidase: Hhal_1431.
- CMP <=> CDP. ATP + CMP <=> ADP + CDP (R00512, EC 2.7.4.25). Catalysed by CMP/dCMP kinase: Hhal_0564.
- dUMP => dUDP. ATP + dUMP <=> ADP + dUDP (R02098, EC 2.7.4.9). Catalysed by dTMP kinase: Hhal_0006.
- dUMP => Deoxyuridine. dUMP + H2O <=> Deoxyuridine + Orthophosphate (R02102, EC 3.1.3.5). Catalysed by 5'/3'-nucleotidase: Hhal_1431.
- dCMP => Deoxycytidine. dCMP + H2O <=> Deoxycytidine + Orthophosphate (R01664, EC 3.1.3.5). Catalysed by 5'/3'-nucleotidase: Hhal_1431.
- dCMP <=> dCDP. ATP + dCMP <=> ADP + dCDP (R01665, EC 2.7.4.25). Catalysed by CMP/dCMP kinase: Hhal_0564.
- dCTP => dUTP. dCTP + H2O <=> dUTP + Ammonia (R02325, EC 3.5.4.13). Catalysed by dCTP deaminase: Hhal_0713.
- dTMP => Thymidine. dTMP + H2O <=> Thymidine + Orthophosphate (R01569, EC 3.1.3.5). Catalysed by 5'/3'-nucleotidase: Hhal_1431.
- dTTP => dTMP. dTTP + H2O <=> dTMP + Diphosphate (R11323, EC 3.6.1.9, 3.6.1.-). Catalysed by nucleoside triphosphate diphosphatase: Hhal_0129; nucleoside triphosphate pyrophosphatase: Hhal_2138.
- Adenosine <=> AMP. ATP + Adenosine <=> ADP + AMP (R00185, EC 2.7.1.20). Catalysed by adenosine kinase: Hhal_1195.
- Adenosine <=> Adenine. Adenosine + Orthophosphate <=> Adenine + alpha-D-Ribose 1-phosphate (R01561, EC 2.4.2.1). Catalysed by purine-nucleoside/S-methyl-5'-thioadenosine phosphorylase / adenosine deaminase: Hhal_2234.
- Xanthine => Xanthosine 5'-phosphate. Xanthosine 5'-phosphate + Diphosphate <=> Xanthine + 5-Phospho-alpha-D-ribose 1-diphosphate (R02142, EC 2.4.2.8). Catalysed by hypoxanthine phosphoribosyltransferase: Hhal_1260.
- Xanthosine 5'-phosphate => Xanthosine. Xanthosine 5'-phosphate + H2O <=> Xanthosine + Orthophosphate (R02719, EC 3.1.3.5). Catalysed by 5'/3'-nucleotidase: Hhal_1431.
- ATP => AMP. ATP + H2O <=> AMP + Diphosphate (R00087, EC 3.6.1.9). Catalysed by nucleoside triphosphate diphosphatase: Hhal_0129.
- GTP => GMP. GTP + H2O <=> GMP + Diphosphate (R00426, EC 3.6.1.9). Catalysed by nucleoside triphosphate diphosphatase: Hhal_0129.
- UTP => UMP. UTP + H2O <=> UMP + Diphosphate (R00662, EC 3.6.1.9, 3.6.1.-). Catalysed by nucleoside triphosphate diphosphatase: Hhal_0129; nucleoside triphosphate pyrophosphatase: Hhal_2138.
- CTP => CMP. CTP + H2O <=> CMP + Diphosphate (R00515, EC 3.6.1.9, 3.6.1.-). Catalysed by nucleoside triphosphate diphosphatase: Hhal_0129; nucleoside triphosphate pyrophosphatase: Hhal_2138.
- XTP => Xanthosine 5'-phosphate. XTP + H2O <=> Xanthosine 5'-phosphate + Diphosphate (R02720, EC 3.6.1.66). Catalysed by XTP/dITP diphosphohydrolase: Hhal_0972.
- dIDP <=> dITP. ATP + dIDP <=> ADP + dITP (R03530, EC 2.7.4.6). Catalysed by nucleoside-diphosphate kinase: Hhal_1792.
- dITP => 2'-Deoxyinosine 5'-phosphate. dITP + H2O <=> 2'-Deoxyinosine 5'-phosphate + Diphosphate (R03531, EC 3.6.1.66). Catalysed by XTP/dITP diphosphohydrolase: Hhal_0972.
- 2'-Deoxyinosine 5'-phosphate => Deoxyinosine. 2'-Deoxyinosine 5'-phosphate + H2O <=> Deoxyinosine + Orthophosphate (R12958, EC 3.1.3.5). Catalysed by 5'/3'-nucleotidase: Hhal_1431.
- IDP <=> ITP. ATP + IDP <=> ADP + ITP (R00722, EC 2.7.4.6). Catalysed by nucleoside-diphosphate kinase: Hhal_1792.
- dAMP <=> dADP. ATP + dAMP <=> ADP + dADP (R01547, EC 2.7.4.3). Catalysed by adenylate kinase: Hhal_1784.
- dAMP => Deoxyadenosine. dAMP + H2O <=> Deoxyadenosine + Orthophosphate (R02088, EC 3.1.3.5). Catalysed by 5'/3'-nucleotidase: Hhal_1431.

This pathway is Nucleotide metabolism - Halorhodospira halophila.
KEGG pathway hha01232
Class: Pathway map

## Modules complete in this genome
- Adenine ribonucleotide biosynthesis, IMP => ADP,ATP (M00049)
- Guanine ribonucleotide biosynthesis, IMP => GDP,GTP (M00050)
- Pyrimidine ribonucleotide biosynthesis, UMP => UDP/UTP,CDP/CTP (M00052)
